One subsystem of AGORA2 Propionibacterium acnes KPA171202, a genome-scale metabolic model of Propionibacterium acnes KPA171202, version 2.01: 14 reactions and 15 genes.
Reactions are grouped by the subsystem they have in other AGORA2 strains.

1. N-acetylgalactosamine kinase (6-phosphate), EC 2.7.1.157
   N-acetyl-D-galactosamine + ATP → N-Acetyl-D-galactosamine 6-phosphate + ADP + H+  (cytoplasm)

2. Hexosaminidase, EC 3.2.1.52
   N,N-diacetylchitobiose + H2O ⇌ 2 N-acetyl-D-glucosamine  (cytoplasm)
   Genes: g.580.peg.2023 or g.580.peg.1736
   MetaNetX MNXR5635

3. CDPglucose 4,6-hydro-lyase, EC 4.2.1.45
   CDPglucose → CDP-4-dehydro-6-deoxy-D-glucose + H2O  (cytoplasm)
   Genes: g.580.peg.1671 or g.580.peg.1086
   MetaNetX MNXR15051

4. UDP-N-Acetylglucosamine Diphosphorylase, EC 2.7.7.23
   N-Acetyl-D-glucosamine 1-phosphate + H+ + UTP → Diphosphate + UDP-N-acetyl-alpha-D-glucosamine(2-)  (cytoplasm)
   Genes: 267747.3.553_5_4.peg or 267747.3.956_5_4.peg
   MetaNetX MNXR105033

5. UDP-N-acetylglucosamine 2-epimerase, EC 5.1.3.14
   UDP-N-acetyl-alpha-D-glucosamine(2-) ⇌ UDP-N-acetyl-D-mannosamine  (cytoplasm)
   Genes: g.580.peg.921
   MetaNetX MNXR55976

6. beta-1,4-N-acetylmannosaminyltransferase, EC 2.4.1.187
   UDP-N-acetyl-D-mannosamine + Undecaprenyl diphospho N-acetyl-glucosamine ⇌ N-Acetyl-beta-D-mannosaminyl-1,4-N-acetyl-D- glucosaminyldiphosphoundecaprenol + H+ + UDP  (cytoplasm)
   MetaNetX MNXR71097

7. UDP-N-acetyl-D-glucosamine 2-epimerase (Hydrolysis), EC 3.2.1.183, 5.1.3.14, 5.1.3.7
   H2O + UDP-N-acetyl-alpha-D-glucosamine(2-) ⇌ N-acetyl-D-mannosamine + H+ + UDP  (cytoplasm)
   Genes: g.580.peg.921
   KEGG R00414; MetaNetX MNXR105025

8. N-Acetyl-D-Mannosamine Kinase, EC 2.7.1.60
   N-acetyl-D-mannosamine + ATP → N-acetyl-D-mannosamine 6-phosphate(2-) + ADP + H+  (cytoplasm)
   Genes: g.580.peg.2043
   Rhea 25256; KEGG R02705; MetaNetX MNXR95805

9. N-acetylmannosamine 6-phosphate epimerase, EC 5.1.3.9
   N-acetyl-D-mannosamine 6-phosphate(2-) ⇌ N-acetyl-D-glucosamine 6-phosphate(2-)  (cytoplasm)
   Genes: g.580.peg.1977 or g.580.peg.1804
   MetaNetX MNXR81674

10. N-Acetylglucosamine-6-Phosphate Deacetylase, EC 3.5.1.25
   N-acetyl-D-glucosamine 6-phosphate(2-) + H2O → Acetate + D-Glucosamine 6-phosphate  (cytoplasm)
   Genes: g.580.peg.1263
   Rhea 22939; KEGG R02059; MetaNetX MNXR95528

11. Glucosamine-6-Phosphate Deaminase, EC 3.5.99.6
   D-Glucosamine 6-phosphate + H2O → D-Fructose 6-phosphate + Ammonium  (cytoplasm)
   Genes: g.580.peg.1613
   Rhea 12175; KEGG R00765; MetaNetX MNXR99905

12. Glutamine-Fructose-6-Phosphate Transaminase, EC 2.6.1.16
   D-Fructose 6-phosphate + L-glutamine → D-Glucosamine 6-phosphate + L-glutamate  (cytoplasm)
   Genes: 267747.3.1852.peg
   MetaNetX MNXR100107

13. UDP-N-Acetylglucosamine 4-Epimerase, EC 5.1.3.7
   UDP-N-acetyl-alpha-D-glucosamine(2-) ⇌ UDP-N-acetyl-D-galactosamine(2-)  (cytoplasm)
   Genes: g.580.peg.2273
   MetaNetX MNXR55978

14. UDP-N-acetylglucosamine 1-carboxyvinyltransferase (EC 2.5.1.7)
   Phosphoenolpyruvate + UDP-N-acetyl-alpha-D-glucosamine(2-) ⇌ phosphate + UDP-N-acetyl-3-O-(1-carboxyvinyl)-D-glucosamine  (cytoplasm)
   Genes: g.580.peg.513
   MetaNetX MNXR55980

Subsystem: Aminosugar metabolism